One subsystem of GCA_029023865.1 (dienerlab/2026_strain_course), a genome-scale metabolic model of an organism or community that the file does not name: 6 reactions and 5 genes.

- H2O + Dodecanoyl-ACP → H+ + ACP + ddca in the cytosol. Dodecanoyl-[acyl-carrier-protein] hydrolase (EC 3.1.2.21), encoded by CP118969_1_105 or CP118969_1_1143 or CP118969_1_1677 or CP118969_1_1701 or CP118969_1_2240.
- H2O + Decanoyl-ACP → H+ + ACP + Decanoate in the cytosol. fatty-acyl-ACP hydrolase (EC 3.1.2.14), no gene assigned.
- H2O + Myristoyl-ACP → H+ + ACP + Myristic acid in the cytosol. fatty-acyl-ACP hydrolase (EC 3.1.2.14), no gene assigned.
- H2O + Octanoyl-ACP → H+ + ACP + octanoate in the cytosol. fatty-acyl-ACP hydrolase (EC 3.1.2.14), no gene assigned.
- H2O + Octadecanoyl-ACP → H+ + ACP + ocdca in the cytosol. fatty-acyl-ACP hydrolase (EC 3.1.2.14), no gene assigned.
- H2O + Stearoyl-[acyl-carrier protein] → H+ + ACP + ocdca in the cytosol. RXN-9548 (EC 3.1.2.14), no gene assigned.

Genes: CP118969_1_105, CP118969_1_1143, CP118969_1_1677, CP118969_1_1701, CP118969_1_2240

Subsystem: palmitoleate biosynthesis II (plants and bacteria)